AAA278O22_SEED_model (joshamilton/Hamilton_acI_2017): Reactions with no subsystem (part 2 of 2)
Organism: an organism or community that the file does not name
191 reactions and 164 genes.

reaction | equation | compartment | EC | gene rule | PMID
15-methyl-3-oxo-hexa-decanoyl-ACP:NADP+ oxidoreductase | 15-methyl-3-oxo-hexa-decanoyl-ACP + H+ + NADPH ⇌ NADP + 15-methyl-3-hydroxy-hexa-decanoyl-ACP | cytosol_0 | 1.1.1.0 | AAA278O22_CDS_1969 or AAA278O22_CDS_1324 or AAA278O22_CDS_1367 | -
1-octadec-7-enoyl-sn-glycerol 3-phosphate O-acyltransferase (n-C18:1) | 1-octadec-11-enoyl-sn-glycerol 3-phosphate + Octadecenoyl-ACP → ACP + 1,2-dioctadec-11-enoyl-sn-glycerol 3-phosphate | cytosol_0 | 2.3.1.51 | AAA278O22_CDS_2071 or AAA278O22_CDS_1487 | -
CDP-diacylglycerol synthetase (n-C18:1) | 1,2-dioctadec-11-enoyl-sn-glycerol 3-phosphate + CTP ⇌ CDP-1,2-dioctadec-11-enoylglycerol + PPi | cytosol_0 | 2.7.7.41 | AAA278O22_CDS_1539 | -
Phosphatidylglycerol synthase (n-C18:1) | CDP-1,2-dioctadec-11-enoylglycerol + Glycerol-3-phosphate ⇌ Phosphatidylglycerophosphate dioctadec-11-enoyl + CMP | cytosol_0 | 2.7.8.5 | AAA278O22_CDS_2003 or AAA278O22_CDS_972 or AAA278O22_CDS_1507 | -
6-methyl-trans-oct-2-enoyl-ACP:NAD+ oxidoreductase (A-specific) | H+ + NADH + 6-methyl-trans-oct-2-enoyl-ACP → 6-methyl-octanoyl-ACP + NAD | cytosol_0 | 1.3.1.0 | AAA278O22_CDS_1970 | -
6-methyl-octanoyl-ACP:malonyl-[acyl-carrier-protein] C-acyltransferase (decarboxylating) | H+ + 6-methyl-octanoyl-ACP + Malonyl-acyl-carrierprotein- → ACP + CO2 + 8-methyl-3-oxo-decanoyl-ACP | cytosol_0 | 2.3.1.0 | AAA278O22_CDS_1824 and AAA278O22_CDS_1826 | -
8-methyl-3-oxo-decanoyl-ACP:NADP+ oxidoreductase | H+ + 8-methyl-3-oxo-decanoyl-ACP + NADPH ⇌ NADP + 8-methyl-3-hydroxy-decanoyl-ACP | cytosol_0 | 1.1.1.0 | AAA278O22_CDS_1969 or AAA278O22_CDS_1324 or AAA278O22_CDS_1367 | -
succinate dehyrdogenase | Ubiquinone-8 + FADH2 → FAD + Ubiquinol-8 | cytosol_0 | - | AAA278O22_CDS_1351 and AAA278O22_CDS_1352 | -
1-tetradecanoyl-sn-glycerol 3-phosphate O-acyltransferase (n-C12:0) | 1-dodecanoyl-sn-glycerol 3-phosphate + Dodecanoyl-ACP → 1,2-didodecanoyl-sn-glycerol 3-phosphate + ACP | cytosol_0 | 2.3.1.51 | AAA278O22_CDS_2071 or AAA278O22_CDS_1487 | -
CDP-diacylglycerol synthetase (n-C12:0) | 1,2-didodecanoyl-sn-glycerol 3-phosphate + CTP ⇌ PPi + CDP-1,2-didodecanoylglycerol | cytosol_0 | 2.7.7.41 | AAA278O22_CDS_1539 | -
Phosphatidylglycerol synthase (n-C12:0) | Glycerol-3-phosphate + CDP-1,2-didodecanoylglycerol ⇌ Phosphatidylglycerophosphate didodecanoyl + CMP | cytosol_0 | 2.7.8.5 | AAA278O22_CDS_2003 or AAA278O22_CDS_972 or AAA278O22_CDS_1507 | -
10-methyl-trans-dodec-2-enoyl-ACP:NAD+ oxidoreductase (A-specific) | H+ + NADH + 10-methyl-trans-dodec-2-enoyl-ACP → 10-methyl-dodecanoyl-ACP + NAD | cytosol_0 | 1.3.1.0 | AAA278O22_CDS_1970 | -
10-methyl-dodecanoyl-ACP:malonyl-[acyl-carrier-protein] C-acyltransferase (decarboxylating) | 10-methyl-dodecanoyl-ACP + H+ + Malonyl-acyl-carrierprotein- → ACP + CO2 + 12-methyl-3-oxo-tetra-decanoyl-ACP | cytosol_0 | 2.3.1.0 | AAA278O22_CDS_1824 and AAA278O22_CDS_1826 | -
12-methyl-3-oxo-tetra-decanoyl-ACP:NADP+ oxidoreductase | H+ + 12-methyl-3-oxo-tetra-decanoyl-ACP + NADPH ⇌ 12-methyl-3-hydroxy-tetra-decanoyl-ACP + NADP | cytosol_0 | 1.1.1.0 | AAA278O22_CDS_1969 or AAA278O22_CDS_1324 or AAA278O22_CDS_1367 | -
Glycerophosphodiester phosphodiesterase (Glycerophosphoglycerol) | H2O + Glycerophosphoglycerol → Glycerol-3-phosphate + Glycerol | cytosol_0 | 3.1.4.46 | AAA278O22_CDS_1357 | -
Phosphatidylglycerol synthase (n-C16:0) | Glycerol-3-phosphate + CDP-1,2-dihexadecanoylglycerol ⇌ Phosphatidylglycerophosphate dihexadecanoyl + CMP | cytosol_0 | 2.7.8.5 | AAA278O22_CDS_2003 or AAA278O22_CDS_972 or AAA278O22_CDS_1507 | -
Phosphatidylglycerol synthase (n-C14:1) | Glycerol-3-phosphate + CDP-1,2-ditetradec-7-enoylglycerol ⇌ Phosphatidylglycerophosphate ditetradec-7-enoyl + CMP | cytosol_0 | 2.7.8.5 | AAA278O22_CDS_2003 or AAA278O22_CDS_972 or AAA278O22_CDS_1507 | -
Phosphatidylglycerol synthase (n-C16:1) | Glycerol-3-phosphate + CDP-1,2-dihexadec-9-enoylglycerol ⇌ Phosphatidylglycerophosphate dihexadec-9-enoyl + CMP | cytosol_0 | 2.7.8.5 | AAA278O22_CDS_2003 or AAA278O22_CDS_972 or AAA278O22_CDS_1507 | -
2-Acetolactate methylmutase | ALCTT ⇌ 2-Oxo-3-hydroxyisovalerate | cytosol_0 | 5.4.99.3 | AAA278O22_CDS_1551 | -
PPTT | pendp + Isopentenyldiphosphate → all-trans-Hexaprenyl diphosphate + PPi | cytosol_0 | 2.5.1.33 | AAA278O22_CDS_1946 | -
trans-hexaprenyltranstransferase | all-trans-Hexaprenyl diphosphate + Isopentenyldiphosphate → all-trans-Heptaprenyl diphosphate + PPi | cytosol_0 | 2.5.1.30 | AAA278O22_CDS_1946 | -
rxn12008 | Isopentenyldiphosphate + all-trans-Heptaprenyl diphosphate → Farnesylfarnesylgeraniol + PPi | cytosol_0 | 2.5.1.- | AAA278O22_CDS_1946 | -
(E)-octaprenyl-diphosphate:isopentenyl-diphosphate | Isopentenyldiphosphate + Farnesylfarnesylgeraniol → PPi + Solanesyl diphosphate | cytosol_0 | 2.5.1.11 | AAA278O22_CDS_1946 | -
palmitoyl-1-acylglycerol-3-phosphate O-acyltransferase | Palmitoyl-CoA + 1-hexadecanoyl-sn-glycerol 3-phosphate → 1,2-dihexadecanoyl-sn-glycerol 3-phosphate + CoA | cytosol_0 | 2.3.1.51 | AAA278O22_CDS_2071 or AAA278O22_CDS_1487 | -
CDP-diacylglycerol synthetase (n-C16:0) | 1,2-dihexadecanoyl-sn-glycerol 3-phosphate + CTP ⇌ PPi + CDP-1,2-dihexadecanoylglycerol | cytosol_0 | 2.7.7.41 | AAA278O22_CDS_1539 | -
isohexadecanoyl-lipoteichoic acid synthesis (n=24), linked, N-acetylglucosamine substituted | Isohexadecanoyllipoteichoic acid (n=24), linked, unsubstituted + 24 UDP-N-acetylglucosamine ⇌ 24 UDP + Isohexadecanoyllipoteichoic acid (n=24), linked, N-acetyl-D-glucosamine | cytosol_0 | 2.7.8.- | AAA278O22_CDS_1454 or AAA278O22_CDS_1277 | -
stearoyl-lipoteichoic acid synthesis (n=24), linked, N-acetylglucosamine substituted | Stearoyllipoteichoic acid (n=24), linked, unsubstituted + 24 UDP-N-acetylglucosamine ⇌ 24 UDP + Stearoyllipoteichoic acid (n=24), linked, N-acetyl-D-glucosamine | cytosol_0 | 2.7.8.- | AAA278O22_CDS_1454 or AAA278O22_CDS_1277 | -
7-methyl-trans-oct-2-enoyl-ACP:NAD+ oxidoreductase (A-specific) | 7-methyl-trans-oct-2-enoyl-ACP + H+ + NADH → NAD + 7-methyl-octanoyl-ACP | cytosol_0 | 1.3.1.0 | AAA278O22_CDS_1970 | -
7-methyl-octanoyl-ACP:malonyl-[acyl-carrier-protein] C-acyltransferase (decarboxylating) | H+ + Malonyl-acyl-carrierprotein- + 7-methyl-octanoyl-ACP → 9-methyl-3-oxo-decanoyl-ACP + ACP + CO2 | cytosol_0 | 2.3.1.0 | AAA278O22_CDS_1824 and AAA278O22_CDS_1826 | -
9-methyl-3-oxo-decanoyl-ACP:NADP+ oxidoreductase | 9-methyl-3-oxo-decanoyl-ACP + H+ + NADPH ⇌ NADP + 9-methyl-3-hydroxy-decanoyl-ACP | cytosol_0 | 1.1.1.0 | AAA278O22_CDS_1969 or AAA278O22_CDS_1324 or AAA278O22_CDS_1367 | -
15-methyl-trans-hexa-dec-2-enoyl-ACP:NAD+ oxidoreductase (A-specific) | H+ + NADH + 15-methyl-trans-hexa-dec-2-enoyl-ACP → NAD + 15-methyl-hexa-decanoyl-ACP | cytosol_0 | 1.3.1.0 | AAA278O22_CDS_1970 | -
Dihydrolipoamide:NAD+ oxidoreductase | Dihydrolipoamide + NAD ⇌ Lipoamide + H+ + NADH | cytosol_0 | 1.8.1.4 | AAA278O22_CDS_2079 | -
4-methyl-trans-hex-2-enoyl-ACP:NAD+ oxidoreductase (A-specific) | H+ + 4-methyl-trans-hex-2-enoyl-ACP + NADH → NAD + 4-methyl-hexanoyl-ACP | cytosol_0 | 1.3.1.0 | AAA278O22_CDS_1970 | -
4-methyl-hexanoyl-ACP:malonyl-[acyl-carrier-protein] C-acyltransferase (decarboxylating) | H+ + Malonyl-acyl-carrierprotein- + 4-methyl-hexanoyl-ACP → ACP + CO2 + 6-methyl-3-oxo-octanoyl-ACP | cytosol_0 | 2.3.1.0 | AAA278O22_CDS_1824 and AAA278O22_CDS_1826 | -
6-methyl-3-oxo-octanoyl-ACP:NADP+ oxidoreductase | H+ + 6-methyl-3-oxo-octanoyl-ACP + NADPH ⇌ 6-methyl-3-hydroxy-octanoyl-ACP + NADP | cytosol_0 | 1.1.1.0 | AAA278O22_CDS_1969 or AAA278O22_CDS_1324 or AAA278O22_CDS_1367 | -
RNA transcription | → RNA transcription | cytosol_0 | - | unknown genes and AAA278O22_CDS_1740 and unknown gene and AAA278O22_CDS_1879 and unknown genes and AAA278O22_CDS_1913 and unknown gene and AAA278O22_CDS_336 and AAA278O22_CDS_1914 and AAA278O22_CDS_1525 | -
1-hexadecanoyl-sn-glycerol 3-phosphate O-acyltransferase (n-C16:0) | 1-hexadecanoyl-sn-glycerol 3-phosphate + Palmitoyl-ACP → ACP + 1,2-dihexadecanoyl-sn-glycerol 3-phosphate | cytosol_0 | 2.3.1.51 | AAA278O22_CDS_2071 or AAA278O22_CDS_1487 | -
12-methyl-trans-tridec-2-enoyl-ACP:NAD+ oxidoreductase (A-specific) | H+ + NADH + 12-methyl-trans-tridec-2-enoyl-ACP → 12-methyl-tridecanoyl-ACP + NAD | cytosol_0 | 1.3.1.0 | AAA278O22_CDS_1970 | -
12-methyl-tridecanoyl-ACP:malonyl-[acyl-carrier-protein] C-acyltransferase (decarboxylating) | H+ + 12-methyl-tridecanoyl-ACP + Malonyl-acyl-carrierprotein- → ACP + CO2 + 14-methyl-3-oxo-pentadecanoyl-ACP | cytosol_0 | 2.3.1.0 | AAA278O22_CDS_1824 and AAA278O22_CDS_1826 | -
14-methyl-3-oxo-pentadecanoyl-ACP:NADP+ oxidoreductase | H+ + 14-methyl-3-oxo-pentadecanoyl-ACP + NADPH ⇌ NADP + 14-methyl-3-hydroxy-pentadecanoyl-ACP | cytosol_0 | 1.1.1.0 | AAA278O22_CDS_1969 or AAA278O22_CDS_1324 or AAA278O22_CDS_1367 | -
9-methyl-trans-dec-2-enoyl-ACP:NAD+ oxidoreductase (A-specific) | H+ + NADH + 9-methyl-trans-dec-2-enoyl-ACP → 9-methyl-decanoyl-ACP + NAD | cytosol_0 | 1.3.1.0 | AAA278O22_CDS_1970 | -
9-methyl-decanoyl-ACP:malonyl-[acyl-carrier-protein] C-acyltransferase (decarboxylating) | 9-methyl-decanoyl-ACP + H+ + Malonyl-acyl-carrierprotein- → ACP + CO2 + 11-methyl-3-oxo-dodecanoyl-ACP | cytosol_0 | 2.3.1.0 | AAA278O22_CDS_1824 and AAA278O22_CDS_1826 | -
11-methyl-3-oxo-dodecanoyl-ACP:NADP+ oxidoreductase | H+ + 11-methyl-3-oxo-dodecanoyl-ACP + NADPH ⇌ 11-methyl-3-hydroxy-dodecanoyl-ACP + NADP | cytosol_0 | 1.1.1.0 | AAA278O22_CDS_1969 or AAA278O22_CDS_1324 or AAA278O22_CDS_1367 | -
L-Lactate dehydrogenase (ubiquinone) | Ubiquinone-8 + L-Lactate → Ubiquinol-8 + Pyruvate | cytosol_0 | 1.1.2.3 | AAA278O22_CDS_2314 or AAA278O22_CDS_2345 | -
2-Acetolactate pyruvate-lyase (carboxylating) | ALCTT + TPP ⇌ 2-Hydroxyethyl-ThPP + Pyruvate | cytosol_0 | 2.2.1.6 | AAA278O22_CDS_1553 and AAA278O22_CDS_1552 | -
(S)-2-Aceto-2-hydroxybutanoate pyruvate-lyase (carboxylating) | 2-Hydroxyethyl-ThPP + 2-Oxobutyrate ⇌ 2-Aceto-2-hydroxybutanoate + TPP | cytosol_0 | 2.2.1.6 | AAA278O22_CDS_1553 and AAA278O22_CDS_1552 | -
Cystathionine L-homocysteine-lyase (deaminating) | H2O + Cystathionine → Pyruvate + NH3 + Homocysteine | cytosol_0 | 4.4.1.8 | AAA278O22_CDS_1616 | -
4-methyl-trans-pent-2-enoyl-ACP:NAD+ oxidoreductase (A-specific) | H+ + NADH + 4-methyl-trans-pent-2-enoyl-ACP → NAD + 4-methyl-pentanoyl-ACP | cytosol_0 | 1.3.1.0 | AAA278O22_CDS_1970 | -
4-methyl-pentanoyl-ACP:malonyl-[acyl-carrier-protein] C-acyltransferase (decarboxylating) | H+ + Malonyl-acyl-carrierprotein- + 4-methyl-pentanoyl-ACP → 6-methyl-3-oxo-heptanoyl-ACP + ACP + CO2 | cytosol_0 | 2.3.1.0 | AAA278O22_CDS_1824 and AAA278O22_CDS_1826 | -
6-methyl-3-oxo-heptanoyl-ACP:NADP+ oxidoreductase | 6-methyl-3-oxo-heptanoyl-ACP + H+ + NADPH ⇌ NADP + 6-methyl-3-hydroxy-heptanoyl-ACP | cytosol_0 | 1.1.1.0 | AAA278O22_CDS_1969 or AAA278O22_CDS_1324 or AAA278O22_CDS_1367 | -
6-methyl-trans-hept-2-enoyl-ACP:NAD+ oxidoreductase (A-specific) | H+ + 6-methyl-trans-hept-2-enoyl-ACP + NADH → NAD + 6-methyl-heptanoyl-ACP | cytosol_0 | 1.3.1.0 | AAA278O22_CDS_1970 | -
6-methyl-heptanoyl-ACP:malonyl-[acyl-carrier-protein] C-acyltransferase (decarboxylating) | H+ + Malonyl-acyl-carrierprotein- + 6-methyl-heptanoyl-ACP → 8-methyl-3-oxo-nonanoyl-ACP + ACP + CO2 | cytosol_0 | 2.3.1.0 | AAA278O22_CDS_1824 and AAA278O22_CDS_1826 | -
8-methyl-3-oxo-nonanoyl-ACP:NADP+ oxidoreductase | 8-methyl-3-oxo-nonanoyl-ACP + H+ + NADPH ⇌ 8-methyl-3-hydroxy-nonanoyl-ACP + NADP | cytosol_0 | 1.1.1.0 | AAA278O22_CDS_1969 or AAA278O22_CDS_1324 or AAA278O22_CDS_1367 | -
8-methyl-trans-dec-2-enoyl-ACP:NAD+ oxidoreductase (A-specific) | 8-methyl-trans-dec-2-enoyl-ACP + H+ + NADH → 8-methyl-decanoyl-ACP + NAD | cytosol_0 | 1.3.1.0 | AAA278O22_CDS_1970 | -
8-methyl-decanoyl-ACP:malonyl-[acyl-carrier-protein] C-acyltransferase (decarboxylating) | 8-methyl-decanoyl-ACP + H+ + Malonyl-acyl-carrierprotein- → ACP + CO2 + 10-methyl-3-oxo-dodecanoyl-ACP | cytosol_0 | 2.3.1.0 | AAA278O22_CDS_1824 and AAA278O22_CDS_1826 | -
10-methyl-3-oxo-dodecanoyl-ACP:NADP+ oxidoreductase | H+ + 10-methyl-3-oxo-dodecanoyl-ACP + NADPH ⇌ 10-methyl-3-hydroxy-dodecanoyl-ACP + NADP | cytosol_0 | 1.1.1.0 | AAA278O22_CDS_1969 or AAA278O22_CDS_1324 or AAA278O22_CDS_1367 | -
MECDPDH | H+ + 2-C-methyl-D-erythritol2-4-cyclodiphosphate + NADH → H2O + NAD + 1-Hydroxy-2-methyl-2-butenyl 4-diphosphate | cytosol_0 | - | AAA278O22_CDS_1529 | -
guanylate kinase (GMP:dATP) | GMP + dATP ⇌ dADP + GDP | cytosol_0 | 2.7.4.8 | AAA278O22_CDS_2048 | -
palmitoyl-lipoteichoic acid synthesis (n=24), linked, N-acetylglucosamine substituted | Palmitoyllipoteichoic acid (n=24), linked, unsubstituted + 24 UDP-N-acetylglucosamine ⇌ 24 UDP + Palmitoyllipoteichoic acid (n=24), linked, N-acetyl-D-glucosamine | cytosol_0 | 2.7.8.- | AAA278O22_CDS_1454 or AAA278O22_CDS_1277 | -
1-hexadec-7-enoyl-sn-glycerol 3-phosphate O-acyltransferase (n-C16:1) | Hexadecenoyl-ACP + 1-hexadec-9-enoyl-sn-glycerol 3-phosphate → ACP + 1,2-dihexadec-9-enoyl-sn-glycerol 3-phosphate | cytosol_0 | 2.3.1.51 | AAA278O22_CDS_2071 or AAA278O22_CDS_1487 | -
CDP-diacylglycerol synthetase (n-C16:1) | 1,2-dihexadec-9-enoyl-sn-glycerol 3-phosphate + CTP ⇌ PPi + CDP-1,2-dihexadec-9-enoylglycerol | cytosol_0 | 2.7.7.41 | AAA278O22_CDS_1539 | -
adenylate kinase (Inorganic triphosphate) | H+ + AMP + Triphosphate ⇌ PPi + ADP | cytosol_0 | 2.7.4.3 | AAA278O22_CDS_1885 | -
Ferredoxin:NADP+ oxidoreductase | H+ + NADP + Reducedferredoxin ⇌ Oxidizedferredoxin + NADPH | cytosol_0 | 1.18.1.2 | AAA278O22_CDS_1390 | -
isotetradecanoyl-lipoteichoic acid synthesis (n=24), linked, N-acetylglucosamine substituted | Isotetradecanoyllipoteichoic acid (n=24), linked, unsubstituted + 24 UDP-N-acetylglucosamine ⇌ 24 UDP + Isotetradecanoyllipoteichoic acid (n=24), linked, N-acetyl-D-glucosamine | cytosol_0 | 2.7.8.- | AAA278O22_CDS_1454 or AAA278O22_CDS_1277 | -
1L-myo-Inositol-1-phosphate lyase (isomerizing) | Inositol 1-phosphate ⇌ D-glucose-6-phosphate | cytosol_0 | 5.5.1.4 | AAA278O22_CDS_2316 | -
5-methyl-trans-hex-2-enoyl-ACP:NAD+ oxidoreductase (A-specific) | H+ + NADH + 5-methyl-trans-hex-2-enoyl-ACP → 5-methyl-hexanoyl-ACP + NAD | cytosol_0 | 1.3.1.0 | AAA278O22_CDS_1970 | -
5-methyl-hexanoyl-ACP:malonyl-[acyl-carrier-protein] C-acyltransferase (decarboxylating) | H+ + 5-methyl-hexanoyl-ACP + Malonyl-acyl-carrierprotein- → ACP + CO2 + 7-methyl-3-oxo-octanoyl-ACP | cytosol_0 | 2.3.1.0 | AAA278O22_CDS_1824 and AAA278O22_CDS_1826 | -
7-methyl-3-oxo-octanoyl-ACP:NADP+ oxidoreductase | H+ + 7-methyl-3-oxo-octanoyl-ACP + NADPH ⇌ NADP + 7-methyl-3-hydroxy-octanoyl-ACP | cytosol_0 | 1.1.1.0 | AAA278O22_CDS_1969 or AAA278O22_CDS_1324 or AAA278O22_CDS_1367 | -
1-octadecanoyl-sn-glycerol 3-phosphate O-acyltransferase (n-C18:0) | Octadecanoyl-ACP + 1-octadecanoyl-sn-glycerol 3-phosphate → ACP + 1,2-dioctadecanoyl-sn-glycerol 3-phosphate | cytosol_0 | 2.3.1.51 | AAA278O22_CDS_2071 or AAA278O22_CDS_1487 | -
isoheptadecanoyl-lipoteichoic acid synthesis (n=24), linked, N-acetylglucosamine substituted | Isoheptadecanoyllipoteichoic acid (n=24), linked, unsubstituted + 24 UDP-N-acetylglucosamine ⇌ Isoheptadecanoyllipoteichoic acid (n=24), linked, N-acetyl-D-glucosamine + 24 UDP | cytosol_0 | 2.7.8.- | AAA278O22_CDS_1454 or AAA278O22_CDS_1277 | -
11-methyl-trans-dodec-2-enoyl-ACP:NAD+ oxidoreductase (A-specific) | H+ + NADH + 11-methyl-trans-dodec-2-enoyl-ACP → NAD + 11-methyl-dodecanoyl-ACP | cytosol_0 | 1.3.1.0 | AAA278O22_CDS_1970 | -
11-methyl-dodecanoyl-ACP:malonyl-[acyl-carrier-protein] C-acyltransferase (decarboxylating) | H+ + Malonyl-acyl-carrierprotein- + 11-methyl-dodecanoyl-ACP → 13-methyl-3-oxo-tetra-decanoyl-ACP + ACP + CO2 | cytosol_0 | 2.3.1.0 | AAA278O22_CDS_1824 and AAA278O22_CDS_1826 | -
13-methyl-3-oxo-tetra-decanoyl-ACP:NADP+ oxidoreductase | 13-methyl-3-oxo-tetra-decanoyl-ACP + H+ + NADPH ⇌ NADP + 13-methyl-3-hydroxy-tetra-decanoyl-ACP | cytosol_0 | 1.1.1.0 | AAA278O22_CDS_1969 or AAA278O22_CDS_1324 or AAA278O22_CDS_1367 | -
Undecaprenyl-diphospho-N-acetylmuramoyl-(N-acetylglucosamine)- | ATP + NH3 + Undecaprenyl-diphospho-N-acetylmuramoyl-(N-acetylglucosamine)-L-alanyl-D-glutamyl-L-lysyl-D-alanyl-D-alanine → H+ + Phosphate + Undecaprenyl-diphospho-N-acetylmuramoyl-(N-acetylglucosamine)-L-alanyl-D-glutaminyl-L-lysyl-D-alanyl-D-alanine + ADP | cytosol_0 | 6.3.1.2 | AAA278O22_CDS_1177 or AAA278O22_CDS_2068 | -
3-Hydroxy-2-methylpropanoate:NAD+ oxidoreductase | 3-Hydroxyisobutyrate + NAD ⇌ H+ + 3-Oxo-2-methylpropanoate + NADH | cytosol_0 | 1.1.1.35 | AAA278O22_CDS_1747 | -
2-Methyl-3-oxopropanoate:NAD+ oxidoreductase (CoA-propanoylating) | 3-Oxo-2-methylpropanoate + NAD + CoA ⇌ Propionyl-CoA + CO2 + NADH | cytosol_0 | 1.2.1.27 | AAA278O22_CDS_1208 | -
aldehyde dehydrogenase (aminoacetaldehyde, NAD) | H2O + NAD + Aminoacetaldehyde → 2 H+ + NADH + Glycine | cytosol_0 | - | AAA278O22_CDS_1228 or AAA278O22_CDS_1258 or AAA278O22_CDS_1748 | -
aminopeptidase | gly-pro-L + H2O → H+ + L-Proline + Glycine | cytosol_0 | - | AAA278O22_CDS_1582 or AAA278O22_CDS_1884 or AAA278O22_CDS_2080 | -
aminopeptidase | H2O + Ala-Leu → L-Leucine + L-Alanine | cytosol_0 | 3.4.13.18 | AAA278O22_CDS_1582 or AAA278O22_CDS_1884 or AAA278O22_CDS_2080 | -
8-methyl-trans-non-2-enoyl-ACP:NAD+ oxidoreductase (A-specific) | 8-methyl-trans-non-2-enoyl-ACP + H+ + NADH → 8-methyl-nonanoyl-ACP + NAD | cytosol_0 | 1.3.1.0 | AAA278O22_CDS_1970 | -
8-methyl-nonanoyl-ACP:malonyl-[acyl-carrier-protein] C-acyltransferase (decarboxylating) | 8-methyl-nonanoyl-ACP + H+ + Malonyl-acyl-carrierprotein- → ACP + 10-methyl-3-oxo-undecanoyl-ACP + CO2 | cytosol_0 | 2.3.1.0 | AAA278O22_CDS_1824 and AAA278O22_CDS_1826 | -
10-methyl-3-oxo-undecanoyl-ACP:NADP+ oxidoreductase | H+ + 10-methyl-3-oxo-undecanoyl-ACP + NADPH ⇌ NADP + 10-methyl-3-hydroxy-undecanoyl-ACP | cytosol_0 | 1.1.1.0 | AAA278O22_CDS_1969 or AAA278O22_CDS_1324 or AAA278O22_CDS_1367 | -
14-methyl-trans-hexa-dec-2-enoyl-ACP:NAD+ oxidoreductase (A-specific) | 14-methyl-trans-hexa-dec-2-enoyl-ACP + H+ + NADH → 14-methyl-hexa-decanoyl-ACP + NAD | cytosol_0 | 1.3.1.0 | AAA278O22_CDS_1970 | -
1-tetradec-7-enoyl-sn-glycerol 3-phosphate O-acyltransferase (n-C14:1) | Tetradecenoyl-ACP + 1-tetradec-7-enoyl-sn-glycerol 3-phosphate → ACP + 1,2-ditetradec-7-enoyl-sn-glycerol 3-phosphate | cytosol_0 | 2.3.1.51 | AAA278O22_CDS_2071 or AAA278O22_CDS_1487 | -
CDP-diacylglycerol synthetase (n-C14:1) | 1,2-ditetradec-7-enoyl-sn-glycerol 3-phosphate + CTP ⇌ PPi + CDP-1,2-ditetradec-7-enoylglycerol | cytosol_0 | 2.7.7.41 | AAA278O22_CDS_1539 | -
anteisopentadecanoyl-lipoteichoic acid synthesis (n=24), linked, N-acetylglucosamine substituted | Anteisopentadecanoyllipoteichoic acid (n=24), linked, unsubstituted + 24 UDP-N-acetylglucosamine ⇌ 24 UDP + Anteisopentadecanoyllipoteichoic acid (n=24), linked, N-acetyl-D-glucosamine | cytosol_0 | 2.7.8.- | AAA278O22_CDS_1454 or AAA278O22_CDS_1277 | -
14-methyl-trans-pentadec-2-enoyl-ACP:NAD+ oxidoreductase (A-specific) | 14-methyl-trans-pentadec-2-enoyl-ACP + H+ + NADH → 14-methyl-pentadecanoyl-ACP + NAD | cytosol_0 | 1.3.1.0 | AAA278O22_CDS_1970 | -
1-tetradecanoyl-sn-glycerol 3-phosphate O-acyltransferase (n-C14:0) | 1-tetradecanoyl-sn-glycerol 3-phosphate + Myristoyl-ACP → 1,2-ditetradecanoyl-sn-glycerol 3-phosphate + ACP | cytosol_0 | 2.3.1.51 | AAA278O22_CDS_2071 or AAA278O22_CDS_1487 | -
isopentadecanoyl-lipoteichoic acid synthesis (n=24), linked, N-acetylglucosamine substituted | Isopentadecanoyllipoteichoic acid (n=24), linked, unsubstituted + 24 UDP-N-acetylglucosamine ⇌ Isopentadecanoyllipoteichoic acid (n=24), linked, N-acetyl-D-glucosamine + 24 UDP | cytosol_0 | 2.7.8.- | AAA278O22_CDS_1454 or AAA278O22_CDS_1277 | -
Ferrocytochrome-c:oxygen oxidoreductase | 4 H+ + 4 Cytochrome c2+ + O2 ⇌ 2 H2O + 4 Cytochrome c3+ | cytosol_0 | 1.9.3.1 | (AAA278O22_CDS_2092 or AAA278O22_CDS_1466) or (AAA278O22_CDS_2093 or AAA278O22_CDS_1467) or AAA278O22_CDS_2100 | -
O-Succinylbenzoyl-CoA 1,4-dihydroxy-2-naphthoate-lyase | Succinylbenzoyl-CoA → 1-4-Dihydroxy-2-naphthoate + CoA | cytosol_0 | 4.1.3.36 | AAA278O22_CDS_1966 | -
(S)-2-methylbutanoyl-CoA:oxygen 2,3-oxidoreductase | 2 2-Methylbutyryl-CoA + O2 → 2 H2O + 2 Tiglyl-CoA | cytosol_0 | 1.3.99.2 | AAA278O22_CDS_1732 | -
rxn04132 | H2O + 5-Hydroxyisourate → CO2 + (R)-Allantoin | cytosol_0 | - | unknown gene | -
rxn04133 | H2O + 5-Hydroxyisourate → Allantoin + CO2 | cytosol_0 | - | unknown gene | -
EX H | H+ ⇌ H_b | extracellular_0 | - | - | -
fumarate reductase | Fumarate + Menaquinol 8 ⇌ Succinate + Menaquinone 8 | cytosol_0 | 1.3.99.1 | (AAA278O22_CDS_1351 and AAA278O22_CDS_1352) or AAA278O22_CDS_1352 | -
fumarate reductase | Fumarate + 2-Demethylmenaquinol 8 ⇌ Succinate + 2-Demethylmenaquinone 8 | cytosol_0 | 1.3.99.1 | (AAA278O22_CDS_1351 and AAA278O22_CDS_1352) or AAA278O22_CDS_1352 | -
NADH dehydrogenase (demethylmenaquinone-8 & 0 protons) | H+ + NADH + 2-Demethylmenaquinone 8 → NAD + 2-Demethylmenaquinol 8 | cytosol_0 | 1.6.5.3 | AAA278O22_CDS_1706 | -
NADH dehydrogenase (menaquinone-8 & 0 protons) | H+ + NADH + Menaquinone 8 → NAD + Menaquinol 8 | cytosol_0 | 1.6.5.3 | AAA278O22_CDS_1706 | -
L-Lactate dehydrogenase (menaquinone) | L-Lactate + Menaquinone 8 → Pyruvate + Menaquinol 8 | cytosol_0 | 1.1.2.3 | AAA278O22_CDS_2314 or AAA278O22_CDS_2345 | -
dihydroorotic acid (menaquinone-8) | S-Dihydroorotate + Menaquinone 8 → Orotate + Menaquinol 8 | cytosol_0 | 1.3.3.1 | AAA278O22_CDS_2051 and AAA278O22_CDS_2050 | -
hydrogen peroxide reductase (thioredoxin) | trdrd + H2O2 → trdox + 2 H2O | cytosol_0 | 1.11.1.- | AAA278O22_CDS_2249 | -
peptide-methionine:thioredoxin-disulfide S-oxidoreductase | trdox + H2O + Peptide-L-methionine ⇌ Peptide-L-methionine (R)-S-oxide + trdrd | cytosol_0 | 1.8.4.12 | AAA278O22_CDS_1933 | -